682147.3 (emmamglass/bacterialvaginosis_interactions): Pantothenate and CoA biosynthesis
Organism: Gardnerella vaginalis AMD
9 reactions and 6 genes.
The model file names no subsystems; reactions are grouped by the subsystem or pathway that their identifiers have in BiGG, VMH, KEGG or MetaCyc, so a group may be only a fragment of its pathway.
The model names genes by KEGG entries, such as gva:HMPREF0424_1043. These are probably homologs, not this organism's own genes.

1. Acetolactate Synthase (rxn33164_c), EC 2.2.1.6
   2 Pyruvate + H+ → ALCTT + CO2  (cytosol)
   Genes: gva:HMPREF0424_1043

2. CoA:apo-[acyl-carrier-protein] pantetheinephosphotransferase (rxn06023_c), EC 2.7.8.-, 2.7.8.7
   apo-ACP + CoA ⇌ ACP + Adenosine 3-5-bisphosphate  (cytosol)
   Genes: gva:HMPREF0424_1194

3. ATP:pantothenate 4'-phosphotransferase (rxn02128_c), EC 2.7.1.33, 2.7.1.34
   Pantetheine + ATP ⇌ Phosphopantetheine + ADP + H+  (cytosol)
   Genes: gva:HMPREF0424_1063

4. Pantetheine-Phosphate Adenylyltransferase (rxn32643_c), EC 2.7.7.3
   Phosphopantetheine + ATP → Dephospho-CoA + PPi  (cytosol)
   Genes: gva:HMPREF0424_0332

5. Dephospho-Coa Kinase (rxn33067_c), EC 2.7.1.24
   ATP + Dephospho-CoA → ADP + CoA + H+  (cytosol)
   Genes: gva:HMPREF0424_0605

6. ATP:pantothenate 4'-phosphotransferase (rxn03047_c), EC 2.7.1.33
   N-Pantothenoylcysteine + ATP ⇌ (R)-4'-Phosphopantothenoyl-L-cysteine + ADP + H+  (cytosol)
   Genes: gva:HMPREF0424_1063

7. (R)-Pantoate:NADP+ 2-oxidoreductase (rxn37906_c), EC 1.1.1.169
   Pantoate + NADP ⇌ 2-Dehydropantoate + NADPH + H+  (cytosol)
   Genes: gva:HMPREF0424_1333

8. (R)-pantetheine amidohydrolase (rxn02130_c), EC 3.5.1.92
   H2O + Pantetheine ⇌ PAN + Cysteamine  (cytosol)

9. ATP:pantothenate 4'-phosphotransferase (rxn12510_c), EC 2.7.1.33
   PAN + ATP ⇌ 4-phosphopantothenate + ADP + H+  (cytosol)
   Genes: gva:HMPREF0424_1063

Genes: gva:HMPREF0424_1043, gva:HMPREF0424_1194, gva:HMPREF0424_0332, gva:HMPREF0424_1063, gva:HMPREF0424_0605, gva:HMPREF0424_1333